Glyoxylate and dicarboxylate metabolism in Gloeobacter violaceus PCC 7421
Subsystem of KBase model GCF_000011385.1, a genome-scale metabolic model of Gloeobacter violaceus PCC 7421. It holds 9 reactions and 8 genes.
The model file names no subsystems; reactions are grouped by the subsystem or pathway that their identifiers have in BiGG, VMH, KEGG or MetaCyc, so a group may be only a fragment of its pathway.

- NAD + Glycerate <-> NADH + H+ + Tartronate semialdehyde in the cytosol. (R)-Glycerate:NAD+ oxidoreductase (EC 1.1.1.60), encoded by glr3759.
- NADP + Glycerate <-> NADPH + H+ + Tartronate semialdehyde in the cytosol. (R)-Glycerate:NADP+ oxidoreductase (EC 1.1.1.60), encoded by glr3759.
- 2 H2O2 -> 2 H2O + O2 in the cytosol. hydrogen-peroxide:hydrogen-peroxide oxidoreductase (EC 1.11.1.21, 1.11.1.6), encoded by gll2771.
- O2 + Glycolate -> H2O2 + Glyoxalate in the cytosol. Glycolate:oxygen 2-oxidoreductase (EC 1.1.3.15), encoded by gvip420.
- H2O + NAD + Glyoxalate <-> NADH + 2 H+ + Oxalate in the cytosol. aldehyde dehydrogenase (glyoxylate, NAD), encoded by gll1504.
- 4-Hydroxy-2-oxoglutarate <-> Pyruvate + Glyoxalate in the cytosol. 4-hydroxy-2-oxoglutarate glyoxylate-lyase (pyruvate-forming) (EC 4.1.3.16, 4.1.3.42), encoded by gll4271.
- H2O + 10-Formyltetrahydrofolate -> Formate + H+ + Tetrahydrofolate in the cytosol. 10-Formyltetrahydrofolate amidohydrolase (EC 3.5.1.10), encoded by gll4325.
- NAD + Formate -> NADH + CO2 in the cytosol. Formate:NAD+ oxidoreductase (EC 1.17.1.9, 1.2.1.2), encoded by gll1882.
- 2 L-Glutamate + 2 Oxidizedferredoxin <-> 2-Oxoglutarate + L-Glutamine + 2 H+ + 2 Reducedferredoxin in the cytosol. L-Glutamate:ferredoxin oxidoreductase (transaminating) (EC 1.4.7.1), encoded by gvip210.

Genes: glr3759, gll1504, gll2771, gvip420, gll4271, gll4325, gvip210, gll1882